Pathway: 2-Oxocarboxylic acid metabolism - Salmonella enterica subsp. enterica serovar Agona 24249
KEGG pathway sens01210
Organism: Salmonella enterica subsp. enterica serovar Agona 24249 (Prokaryotes > Bacteria > Enterobacteria > Salmonella)
Projected from a reference pathway through KEGG orthologs, so not all of it need apply to this organism.
Class: Pathway map

2-Oxocarboxylic acids, also called 2-oxo acids and alpha-keto acids, are the most elementary set of metabolites that includes pyruvate (2-oxopropanoate), 2-oxobutanoate, oxaloacetate (2-oxosuccinate) and 2-oxoglutarate. This diagram illustrates the architecture of chain extension and modification reaction modules for 2-oxocarboxylic acids. The chain extension module RM001 is a tricarboxylic pathway where acetyl-CoA derived carbon is used to extend the chain length by one. The chain modification modules RM002 (including RM032) and RM033, together with a reductive amination step (RC00006 or RC00036), generate basic and branched-chain amino acids, respectively. The modification module RM030 is used in the biosynthesis of glucosinolates, a class of plant secondary metabolites, for conversion to oxime followed by addition of thio-glucose moiety. Furthermore, the chain extension from 2-oxoadipate to 2-oxosuberate is followed by coenzyme B biosynthesis in methonogenic archaea.

## Valine/isoleucine biosynthesis, pyruvate => valine / 2-oxobutanoate => isoleucine (module M00019, complete in this genome)
(1) Pyruvate => (S)-2-Acetolactate. (S)-2-Acetolactate + CO2 <=> 2 Pyruvate (R00226, EC 2.2.1.6). Catalysed by acetolactate synthase I/II/III large subunit: Q786_00580, Q786_18610, Q786_19110; acetolactate synthase I/III small subunit: ilvH (Q786_00585); acetolactate synthase II small subunit: ilvM (Q786_19115).
(2) (S)-2-Acetolactate <=> 3-Hydroxy-3-methyl-2-oxobutanoic acid (R05071, EC 1.1.1.86). Catalysed by ketol-acid reductoisomerase: Q786_19150.
(3) 3-Hydroxy-3-methyl-2-oxobutanoic acid => (R)-2,3-Dihydroxy-3-methylbutanoate. (R)-2,3-Dihydroxy-3-methylbutanoate + NADP+ <=> 3-Hydroxy-3-methyl-2-oxobutanoic acid + NADPH + H+ (R04440, EC 1.1.1.86). Catalysed by ketol-acid reductoisomerase: Q786_19150.
* Alternative to steps 2-3: (S)-2-Acetolactate => (R)-2,3-Dihydroxy-3-methylbutanoate. (R)-2,3-Dihydroxy-3-methylbutanoate + NADP+ <=> (S)-2-Acetolactate + NADPH + H+ (R04439, EC 1.1.1.86). Catalysed by ketol-acid reductoisomerase: Q786_19150.
(4) (R)-2,3-Dihydroxy-3-methylbutanoate => 3-Methyl-2-oxobutanoic acid. (R)-2,3-Dihydroxy-3-methylbutanoate <=> 3-Methyl-2-oxobutanoic acid + H2O (R04441, EC 4.2.1.9). Catalysed by dihydroxy-acid dehydratase: Q786_17230, Q786_19125.
(5) 3-Methyl-2-oxobutanoic acid <=> L-Valine. L-Valine + 2-Oxoglutarate <=> 3-Methyl-2-oxobutanoic acid + L-Glutamate (R01214, EC 2.6.1.42). Catalysed by branched-chain amino acid aminotransferase: Q786_19120.
(6) New starting compound: 2-Oxobutanoate => (S)-2-Aceto-2-hydroxybutanoate. Pyruvate + 2-Oxobutanoate <=> (S)-2-Aceto-2-hydroxybutanoate + CO2 (R08648, EC 2.2.1.6). Catalysed by acetolactate synthase I/II/III large subunit: Q786_00580, Q786_18610, Q786_19110; acetolactate synthase I/III small subunit: ilvH; acetolactate synthase II small subunit: ilvM.
(7) (S)-2-Aceto-2-hydroxybutanoate <=> (R)-3-Hydroxy-3-methyl-2-oxopentanoate (R05069, EC 1.1.1.86). Catalysed by ketol-acid reductoisomerase: Q786_19150.
(8) (R)-3-Hydroxy-3-methyl-2-oxopentanoate => (R)-2,3-Dihydroxy-3-methylpentanoate. (R)-2,3-Dihydroxy-3-methylpentanoate + NADP+ <=> (R)-3-Hydroxy-3-methyl-2-oxopentanoate + NADPH + H+ (R05068, EC 1.1.1.86). Catalysed by ketol-acid reductoisomerase: Q786_19150.
(9) (R)-2,3-Dihydroxy-3-methylpentanoate => (S)-3-Methyl-2-oxopentanoic acid. (R)-2,3-Dihydroxy-3-methylpentanoate <=> (S)-3-Methyl-2-oxopentanoic acid + H2O (R05070, EC 4.2.1.9). Catalysed by dihydroxy-acid dehydratase: Q786_17230, Q786_19125.
(10) (S)-3-Methyl-2-oxopentanoic acid <=> L-Isoleucine. L-Isoleucine + 2-Oxoglutarate <=> (S)-3-Methyl-2-oxopentanoic acid + L-Glutamate (R02199, EC 2.6.1.42). Catalysed by branched-chain amino acid aminotransferase: Q786_19120.

## Citrate cycle, first carbon oxidation, oxaloacetate => 2-oxoglutarate (module M00010, complete in this genome)
(1) Oxaloacetate + Acetyl-CoA => Citrate. Citrate + CoA <=> Acetyl-CoA + H2O + Oxaloacetate (R00351, EC 2.3.3.1, 2.3.3.5). Catalysed by citrate synthase: gltA (Q786_03535); 2-methylcitrate synthase: Q786_01810.
(2) Citrate => Isocitrate. Citrate <=> cis-Aconitate + H2O (R01325, EC 4.2.1.3). Catalysed by aconitate hydratase: Q786_06635; aconitate hydratase 2 / 2-methylisocitrate dehydratase: Q786_00805. Then: Isocitrate <=> cis-Aconitate + H2O (R01900, EC 4.2.1.3). Catalysed by aconitate hydratase: Q786_06635; aconitate hydratase 2 / 2-methylisocitrate dehydratase: Q786_00805. Alternatively: Citrate <=> Isocitrate (R01324, EC 4.2.1.3). Catalysed by aconitate hydratase: Q786_06635; aconitate hydratase 2 / 2-methylisocitrate dehydratase: Q786_00805.
(3) Isocitrate => 2-Oxoglutarate. Isocitrate + NADP+ <=> Oxalosuccinate + NADPH + H+ (R01899, EC 1.1.1.42). Catalysed by isocitrate dehydrogenase: Q786_09070. Then: Oxalosuccinate <=> 2-Oxoglutarate + CO2 (R00268, EC 1.1.1.42). Catalysed by isocitrate dehydrogenase: Q786_09070. Alternatively: Isocitrate + NADP+ <=> 2-Oxoglutarate + CO2 + NADPH + H+ (R00267, EC 1.1.1.42). Catalysed by isocitrate dehydrogenase: Q786_09070.

## Ornithine biosynthesis, glutamate => ornithine (module M00028, complete in this genome)
(1) L-Glutamate => N-Acetyl-L-glutamate. Acetyl-CoA + L-Glutamate <=> CoA + N-Acetyl-L-glutamate (R00259, EC 2.3.1.1). Catalysed by amino-acid N-acetyltransferase: Q786_14465.
(2) N-Acetyl-L-glutamate => N-Acetyl-L-glutamate 5-phosphate. ATP + N-Acetyl-L-glutamate <=> ADP + N-Acetyl-L-glutamate 5-phosphate (R02649, EC 2.7.2.8). Catalysed by acetylglutamate kinase: Q786_20210.
(3) N-Acetyl-L-glutamate 5-phosphate => N-Acetyl-L-glutamate 5-semialdehyde. N-Acetyl-L-glutamate 5-semialdehyde + Orthophosphate + NADP+ <=> N-Acetyl-L-glutamate 5-phosphate + NADPH + H+ (R03443, EC 1.2.1.38). Catalysed by N-acetyl-gamma-glutamyl-phosphate reductase: Q786_20205.
(4) N-Acetyl-L-glutamate 5-semialdehyde => N-Acetylornithine. N-Acetylornithine + 2-Oxoglutarate <=> N-Acetyl-L-glutamate 5-semialdehyde + L-Glutamate (R02283, EC 2.6.1.11). Catalysed by acetylornithine/N-succinyldiaminopimelate aminotransferase: argD (Q786_16915).
(5) N-Acetylornithine => L-Ornithine. N-Acetylornithine + H2O <=> Acetate + L-Ornithine (R00669, EC 3.5.1.16). Catalysed by acetylornithine deacetylase: Q786_20200.

## Leucine biosynthesis, 2-oxoisovalerate => 2-oxoisocaproate (module M00432, complete in this genome)
(1) 3-Methyl-2-oxobutanoic acid + Acetyl-CoA => alpha-Isopropylmalate. alpha-Isopropylmalate + CoA <=> Acetyl-CoA + 3-Methyl-2-oxobutanoic acid + H2O (R01213, EC 2.3.3.13). Catalysed by 2-isopropylmalate synthase: Q786_00570.
(2) alpha-Isopropylmalate => (2R,3S)-3-Isopropylmalate. alpha-Isopropylmalate <=> 2-Isopropylmaleate + H2O (R03968, EC 4.2.1.33). Catalysed by 3-isopropylmalate/(R)-2-methylmalate dehydratase large subunit: Q786_00560, Q786_01620; 3-isopropylmalate/(R)-2-methylmalate dehydratase small subunit: leuD (Q786_00555), Q786_01625. Then: (2R,3S)-3-Isopropylmalate <=> 2-Isopropylmaleate + H2O (R04001, EC 4.2.1.33). Catalysed by 3-isopropylmalate/(R)-2-methylmalate dehydratase large subunit: Q786_00560, Q786_01620; 3-isopropylmalate/(R)-2-methylmalate dehydratase small subunit: leuD, Q786_01625.
(3) (2R,3S)-3-Isopropylmalate => 4-Methyl-2-oxopentanoate. (2R,3S)-3-Isopropylmalate + NAD+ <=> (2S)-2-Isopropyl-3-oxosuccinate + NADH + H+ (R04426, EC 1.1.1.85). Catalysed by 3-isopropylmalate dehydrogenase: Q786_00565. Then: 4-Methyl-2-oxopentanoate + CO2 <=> (2S)-2-Isopropyl-3-oxosuccinate (R01652). Non-enzymatic.

## Pyruvate oxidation, pyruvate => acetyl-CoA (module M00307, complete in this genome)
(1) Pyruvate + Thiamin diphosphate => 2-(alpha-Hydroxyethyl)thiamine diphosphate. Pyruvate + Thiamin diphosphate <=> 2-(alpha-Hydroxyethyl)thiamine diphosphate + CO2 (R00014, EC 1.2.4.1, 2.2.1.6). Catalysed by pyruvate dehydrogenase E1 component: aceE (Q786_00770); acetolactate synthase I/II/III large subunit: Q786_00580, Q786_18610, Q786_19110; acetolactate synthase I/III small subunit: ilvH; acetolactate synthase II small subunit: ilvM.
(2) 2-(alpha-Hydroxyethyl)thiamine diphosphate + Enzyme N6-(lipoyl)lysine <=> [Dihydrolipoyllysine-residue acetyltransferase] S-acetyldihydrolipoyllysine + Thiamin diphosphate (R03270, EC 1.2.4.1). Catalysed by pyruvate dehydrogenase E1 component: aceE.
(3) [Dihydrolipoyllysine-residue acetyltransferase] S-acetyldihydrolipoyllysine => Acetyl-CoA + Enzyme N6-(dihydrolipoyl)lysine. Acetyl-CoA + Enzyme N6-(dihydrolipoyl)lysine <=> CoA + [Dihydrolipoyllysine-residue acetyltransferase] S-acetyldihydrolipoyllysine (R02569, EC 2.3.1.12). Catalysed by pyruvate dehydrogenase E2 component (dihydrolipoyllysine-residue acetyltransferase): aceF (Q786_00775).
* Alternative to steps 1-3: Pyruvate => Acetyl-CoA. Pyruvate + CoA + NAD+ <=> Acetyl-CoA + CO2 + NADH + H+ (R00209, EC 1.2.1.104). Catalysed by pyruvate dehydrogenase E1 component: aceE; dihydrolipoyl dehydrogenase: Q786_00780; pyruvate dehydrogenase E2 component (dihydrolipoyllysine-residue acetyltransferase): aceF. Alternatively: 2 Reduced ferredoxin + Acetyl-CoA + CO2 + 2 H+ <=> 2 Oxidized ferredoxin + Pyruvate + CoA (R01196, EC 1.2.7.1). Catalysed by pyruvate-ferredoxin/flavodoxin oxidoreductase: Q786_06950. Alternatively: Pyruvate + CoA + Oxidized flavodoxin <=> Acetyl-CoA + CO2 + Reduced flavodoxin (R10866, EC 1.2.8.1). Catalysed by pyruvate-ferredoxin/flavodoxin oxidoreductase: Q786_06950.
(4) Enzyme N6-(dihydrolipoyl)lysine => Enzyme N6-(lipoyl)lysine. Enzyme N6-(dihydrolipoyl)lysine + NAD+ <=> Enzyme N6-(lipoyl)lysine + NADH + H+ (R07618, EC 1.8.1.4). Catalysed by dihydrolipoyl dehydrogenase: Q786_00780.

## Isoleucine biosynthesis, pyruvate => 2-oxobutanoate (module M00535, partly present)
(1) Pyruvate => (R)-2-Methylmalate. Reaction R07399. No gene is listed for this step.
(2) (R)-2-Methylmalate => 2-Methylmaleate. (R)-2-Methylmalate <=> 2-Methylmaleate + H2O (R03896, EC 4.2.1.35). Catalysed by 3-isopropylmalate/(R)-2-methylmalate dehydratase large subunit: Q786_00560, Q786_01620; 3-isopropylmalate/(R)-2-methylmalate dehydratase small subunit: leuD, Q786_01625.
(3) 2-Methylmaleate => D-erythro-3-Methylmalate. 2-Methylmaleate + H2O <=> D-erythro-3-Methylmalate (R03898, EC 4.2.1.35). Catalysed by 3-isopropylmalate/(R)-2-methylmalate dehydratase large subunit: Q786_00560, Q786_01620; 3-isopropylmalate/(R)-2-methylmalate dehydratase small subunit: leuD, Q786_01625.
(4) D-erythro-3-Methylmalate => 2-Oxobutanoate. 2-Oxobutanoate + CO2 + NADH + H+ <=> D-erythro-3-Methylmalate + NAD+ (R00994, EC 1.1.1.85). Catalysed by 3-isopropylmalate dehydrogenase: Q786_00565.

## Further reactions
* L-Aspartate => 4-Phospho-L-aspartate. ATP + L-Aspartate <=> ADP + 4-Phospho-L-aspartate (R00480, EC 2.7.2.4). Catalysed by aspartate kinase: Q786_20705.
* 4-Phospho-L-aspartate => L-Aspartate 4-semialdehyde. L-Aspartate 4-semialdehyde + Orthophosphate + NADP+ <=> 4-Phospho-L-aspartate + NADPH + H+ (R02291, EC 1.2.1.11). Catalysed by aspartate-semialdehyde dehydrogenase: Q786_17270.
* 2-Oxoglutarate <=> L-Glutamate. L-Alanine + 2-Oxoglutarate <=> Pyruvate + L-Glutamate (R00258, EC 2.6.1.2). Catalysed by alanine-synthesizing transaminase: Q786_11500.
* Links 2-Oxoglutarate + L-Phenylalanine and L-Glutamate + Phenylpyruvate. L-Phenylalanine + 2-Oxoglutarate <=> Phenylpyruvate + L-Glutamate (R00694, EC 2.6.1.1). Catalysed by aspartate aminotransferase: Q786_04665.
* Links 2-Oxoglutarate + L-Tyrosine and L-Glutamate + 3-(4-Hydroxyphenyl)pyruvate. L-Tyrosine + 2-Oxoglutarate <=> 3-(4-Hydroxyphenyl)pyruvate + L-Glutamate (R00734, EC 2.6.1.1). Catalysed by aspartate aminotransferase: Q786_04665.
* 2-Oxoglutarate => Succinyl-CoA. 2-Oxoglutarate + CoA + NAD+ <=> Succinyl-CoA + CO2 + NADH + H+ (R08549, EC 1.2.1.105). Catalysed by 2-oxoglutarate dehydrogenase E1 component: Q786_03560; dihydrolipoyl dehydrogenase: Q786_00780; 2-oxoglutarate dehydrogenase E2 component (dihydrolipoamide succinyltransferase): Q786_03565.
* 2-Oxoadipate => Glutaryl-CoA. 2-Oxoadipate + CoA + NAD+ <=> Glutaryl-CoA + CO2 + NADH + H+ (R01933, EC 1.2.1.-). Catalysed by dihydrolipoyl dehydrogenase: Q786_00780; 2-oxoglutarate dehydrogenase E2 component (dihydrolipoamide succinyltransferase): Q786_03565.
* 3-Methyl-2-oxobutanoic acid => 2-Methylpropanoyl-CoA. 3-Methyl-2-oxobutanoic acid + CoA + NAD+ <=> 2-Methylpropanoyl-CoA + CO2 + NADH + H+ (R01210, EC 1.2.1.25). Catalysed by dihydrolipoyl dehydrogenase: Q786_00780.
* 2-Oxobutanoate <=> (S)-2-Aminobutanoate. (S)-2-Aminobutanoate + 2-Oxoglutarate <=> 2-Oxobutanoate + L-Glutamate (R10991, EC 2.6.1.42). Catalysed by branched-chain amino acid aminotransferase: Q786_19120.
* (S)-3-Methyl-2-oxopentanoic acid => (S)-2-Methylbutanoyl-CoA. (S)-3-Methyl-2-oxopentanoic acid + CoA + NAD+ <=> (S)-2-Methylbutanoyl-CoA + CO2 + NADH + H+ (R03171, EC 1.2.1.25). Catalysed by dihydrolipoyl dehydrogenase: Q786_00780.
* Oxaloacetate <=> L-Aspartate. L-Aspartate + 2-Oxoglutarate <=> Oxaloacetate + L-Glutamate (R00355, EC 2.6.1.1). Catalysed by aspartate aminotransferase: Q786_04665.
* alpha-Isopropylmalate => (2R,3S)-3-Isopropylmalate. (2R,3S)-3-Isopropylmalate <=> alpha-Isopropylmalate (R10170, EC 4.2.1.33). Catalysed by 3-isopropylmalate/(R)-2-methylmalate dehydratase large subunit: Q786_00560, Q786_01620; 3-isopropylmalate/(R)-2-methylmalate dehydratase small subunit: leuD, Q786_01625.
* (2R,3S)-3-Isopropylmalate => 4-Methyl-2-oxopentanoate. (2R,3S)-3-Isopropylmalate + NAD+ <=> 4-Methyl-2-oxopentanoate + CO2 + NADH + H+ (R10052, EC 1.1.1.85). Catalysed by 3-isopropylmalate dehydrogenase: Q786_00565.
* 4-Methyl-2-oxopentanoate <=> L-Leucine. L-Leucine + 2-Oxoglutarate <=> 4-Methyl-2-oxopentanoate + L-Glutamate (R01090, EC 2.6.1.42). Catalysed by branched-chain amino acid aminotransferase: Q786_19120.
* 4-Methyl-2-oxopentanoate => 3-Methylbutanoyl-CoA. 4-Methyl-2-oxopentanoate + CoA + NAD+ <=> 3-Methylbutanoyl-CoA + CO2 + NADH + H+ (R01651, EC 1.2.1.25). Catalysed by dihydrolipoyl dehydrogenase: Q786_00780.
* 2-(2'-Methylthio)ethylmalic acid <=> 3-(2'-Methylthio)ethylmalic acid (R08620, EC 4.2.1.170). Catalysed by 3-isopropylmalate/(R)-2-methylmalate dehydratase large subunit: Q786_00560, Q786_01620.
* Links 2-Oxo-5-methylthiopentanoic acid and Homomethionine. 2-Oxo-5-methylthiopentanoic acid + L-Amino acid <=> Homomethionine + 2-Oxo acid (R08622, EC 2.6.1.-). Catalysed by branched-chain amino acid aminotransferase: Q786_19120.
* 2-(3'-Methylthio)propylmalic acid <=> 3-(3'-Methylthio)propylmalic acid (R08624, EC 4.2.1.170). Catalysed by 3-isopropylmalate/(R)-2-methylmalate dehydratase large subunit: Q786_00560, Q786_01620.
* Links 2-Oxo-6-methylthiohexanoic acid and Dihomomethionine. 2-Oxo-6-methylthiohexanoic acid + L-Amino acid <=> Dihomomethionine + 2-Oxo acid (R08626, EC 2.6.1.-). Catalysed by branched-chain amino acid aminotransferase: Q786_19120.
* 2-(4'-Methylthio)butylmalic acid <=> 3-(4'-Methylthio)butylmalic acid (R08628, EC 4.2.1.170). Catalysed by 3-isopropylmalate/(R)-2-methylmalate dehydratase large subunit: Q786_00560, Q786_01620.
* 2-(5'-Methylthio)pentylmalic acid <=> 3-(5'-Methylthio)pentylmalic acid (R08634, EC 4.2.1.170). Catalysed by 3-isopropylmalate/(R)-2-methylmalate dehydratase large subunit: Q786_00560, Q786_01620.
* 2-(6'-Methylthio)hexylmalic acid <=> 3-(6'-Methylthio)hexylmalic acid (R08641, EC 4.2.1.170). Catalysed by 3-isopropylmalate/(R)-2-methylmalate dehydratase large subunit: Q786_00560, Q786_01620.
* 2-(7'-Methylthio)heptylmalic acid <=> 3-(7'-Methylthio)heptylmalic acid (R08645, EC 4.2.1.170). Catalysed by 3-isopropylmalate/(R)-2-methylmalate dehydratase large subunit: Q786_00560, Q786_01620.

## Modules complete in this genome
* Valine/isoleucine biosynthesis, pyruvate => valine / 2-oxobutanoate => isoleucine (M00019)
* Ornithine biosynthesis, glutamate => ornithine (M00028)
* Citrate cycle, first carbon oxidation, oxaloacetate => 2-oxoglutarate (M00010)
* Citrate cycle, second carbon oxidation, 2-oxoglutarate => oxaloacetate (M00011)
* Leucine biosynthesis, 2-oxoisovalerate => 2-oxoisocaproate (M00432)
* Pyruvate oxidation, pyruvate => acetyl-CoA (M00307)
